4-amino-2-methyl-5-diphosphomethylpyrimidine biosynthesis II in Thalassiosira pseudonana
Subsystem of phaeogem Thalassiosira pseudonana, a genome-scale metabolic model of Thalassiosira pseudonana. It holds 5 reactions and 9 genes.

1. pyridoxal kinase-like protein (PNKIN-RXN)
   ATP + pyridoxine → H+ + ADP + pyridoxine 5'-phosphate  (cytosol)
   Genes: THAPSDRAFT_260906

2. Pyridoxine 5-phosphate:oxygen oxidoreductase (deaminating) (PNPOXI-RXN)
   dioxygen + pyridoxine 5'-phosphate → hydrogen peroxide + pyridoxal 5'-phosphate  (cytosol)
   Genes: (THAPSDRAFT_30178) or (THAPSDRAFT_6612)

3. Pyridoxine:NADP+ 4-oxidoreductase (PYRIDOXINE-4-DEHYDROGENASE-RXN)
   NADP+ + pyridoxine ⇌ H+ + NADPH + pyridoxal  (cytosol)
   Genes: (THAPSDRAFT_30990) or (THAPSDRAFT_261284) or (THAPSDRAFT_30990 and THAPSDRAFT_16372)

4. pyridoxal kinase-like protein (PYRIDOXKIN-RXN)
   pyridoxal + ATP → pyridoxal 5'-phosphate + H+ + ADP  (cytosol)
   Genes: THAPSDRAFT_260906

5. probable thiamin biosynthetic enzyme (PYRIMSYN3-RXN)
   4-amino-2-methyl-5-(phosphooxymethyl)pyrimidine + ATP → 4-amino-2-methyl-5-(diphosphooxymethyl)pyrimidine + ADP  (cytosol)
   Genes: (THAPSDRAFT_262963) or (THAPSDRAFT_262964) or (THAPSDRAFT_4111) or (THAPSDRAFT_262963 and THAPSDRAFT_262964)